NT5046 (franciscozorrilla/melanie_screen_GEMs): Folate Metabolism
Organism: an organism or community that the file does not name
13 reactions and 7 genes.
The model file names no subsystems; reactions are grouped by the subsystem or pathway that their identifiers have in BiGG, VMH, KEGG or MetaCyc, so a group may be only a fragment of its pathway.

- ATP + Formate + 5,6,7,8-Tetrahydrofolate => 10-Formyltetrahydrofolate + ADP + Phosphate in the cytosol. Formate-tetrahydrofolate ligase (EC 6.3.4.3), encoded by NZ_CP027002_1_292 or NZ_CP027002_1_293.
- H2O + 5,10-Methenyltetrahydrofolate <=> 10-Formyltetrahydrofolate + H+ in the cytosol. Methenyltetrahydrofolate cyclohydrolase (EC 3.5.4.9), encoded by NZ_CP027002_1_292 or NZ_CP027002_1_293.
- Glycolaldehyde + H2O + NAD+ => Glycolate + 2 H+ + NADH in the cytosol. Glycolaldehyde dehydrogenase (EC 1.2.1.21), encoded by NZ_CP027002_1_1831.
- ATP + 2 Amino 4 hydroxy 6 hydroxymethyl 7 8 dihydropteridine => AMP + H+ + 2 Amino 4 hydroxy 6 hydroxymethyl 7 8 dihydropteridine diphosphate C7H8N5O8P2 in the cytosol. 2-amino-4-hydroxy-6-hydroxymethyldihydropteridine diphosphokinase, no gene assigned.
- 4-Aminobenzoate + 2 Amino 4 hydroxy 6 hydroxymethyl 7 8 dihydropteridine diphosphate C7H8N5O8P2 => Dihydropteroate + Diphosphate in the cytosol. Dihydropteroate synthase (EC 2.5.1.15), no gene assigned.
- 5,10-Methylenetetrahydrofolate + NADP+ <=> 5,10-Methenyltetrahydrofolate + NADPH in the cytosol. Methylenetetrahydrofolate dehydrogenase (NADP) (EC 1.5.1.5), encoded by NZ_CP027002_1_293.
- H2O + 5,10-Methenyltetrahydrofolate => 5-Formyltetrahydrofolate + H+ in the cytosol. Tetrahydrofolate aminomethyltransferase (EC 2.1.2.10), encoded by NZ_CP027002_1_190.
- 5-Formyltetrahydrofolate + ATP => ADP + 5,10-Methenyltetrahydrofolate + Phosphate in the cytosol. 5 formethyltetrahydrofolate cyclo ligase (EC 6.3.3.2), encoded by NZ_CP027002_1_585.
- 2 H+ + 5,10-Methylenetetrahydrofolate + NADH => 5-Methyltetrahydrofolate + NAD+ in the cytosol. 5,10-methylenetetrahydrofolate reductase (NADH) (EC 1.5.1.20), encoded by NZ_CP027002_1_819.
- H+ + 5,10-Methylenetetrahydrofolate + NADH => 5-Methyltetrahydrofolate + NAD+ in the cytosol. 5,10-methylenetetrahydrofolate reductase (NADH) (EC 1.5.1.20), encoded by NZ_CP027002_1_819.
- 2 H+ + 5,10-Methylenetetrahydrofolate + NADPH => 5-Methyltetrahydrofolate + NADP+ in the cytosol. 5 10 methylenetetrahydrofolatereductase  NADPH (EC 1.5.1.20), encoded by NZ_CP027002_1_819.
- 7,8-Dihydrofolate + NADP+ <=> NADPH + Folate in the cytosol. Dihydrofolate reductase, no gene assigned.
- NADPH + Folate => 7,8-Dihydrofolate + NADP+ in the cytosol. Folate reductase (EC 1.5.1.3), encoded by NZ_CP027002_1_1167.

Genes: NZ_CP027002_1_1167, NZ_CP027002_1_585, NZ_CP027002_1_292, NZ_CP027002_1_293, NZ_CP027002_1_1831, NZ_CP027002_1_819, NZ_CP027002_1_190